Cardiolipin Biosynthesis CL(16:1(9Z)/18:1(11Z)/18:1(9Z)/20:4(5Z,8Z,11Z,14Z)) (SMP0027660, PW028537)

Organism: Homo sapiens
Category: Metabolic

Description
Cardiolipin (CL) is an important component of the inner mitochondrial membrane where it constitutes about 20% of the total lipid composition. It is essential for the optimal function of numerous enzymes that are involved in mitochondrial energy metabolism. (Wikipedia) Cardiolipin biosynthesis occurs mainly in the mitochondria, but there also exists an alternative synthesis route for CDP-diacylglycerol that takes place in the endoplasmic reticulum. This second route may supplement this pathway. All membrane-localized enzymes are coloured dark green in the image. First, dihydroxyacetone phosphate (or glycerone phosphate) from glycolysis is used by the cytosolic enzyme glycerol-3-phosphate dehydrogenase [NAD(+)] to synthesize sn-glycerol 3-phosphate. Second, the mitochondrial outer membrane enzyme glycerol-3-phosphate acyltransferase esterifies an acyl-group to the sn-1 position of sn-glycerol 3-phosphate to form 1-acyl-sn-glycerol 3-phosphate (lysophosphatidic acid or LPA). Third, the enzyme 1-acyl-sn-glycerol-3-phosphate acyltransferase converts LPA into phosphatidic acid (PA or 1,2-diacyl-sn-glycerol 3-phosphate) by esterifying an acyl-group to the sn-2 position of the glycerol backbone. PA is then transferred to the inner mitochondrial membrane to continue cardiolipin synthesis. Fourth, magnesium-dependent phosphatidate cytidylyltransferase catalyzes the conversion of PA into CDP-diacylglycerol. Fifth, CDP-diacylglycerol--glycerol-3-phosphate 3-phosphatidyltransferase synthesizes phosphatidylglycerophosphate (PGP). Sixth, phosphatidylglycerophosphatase and protein-tyrosine phosphatase dephosphorylates PGP to form phosphatidylglycerol (PG). Last, cardiolipin synthase catalyzes the synthesis of cardiolipin by transferring a phosphatidyl group from a second CDP-diacylglycerol to PG. It requires a divalent metal cation cofactor.

Proteins
Phosphatidate cytidylyltransferase 2 (CDS2, O95674); Cardiolipin synthase (CRLS1, Q9UJA2); CDP-diacylglycerol--glycerol-3-phosphate 3-phosphatidyltransferase, mitochondrial (PGS1, Q32NB8); Glycerol-3-phosphate acyltransferase 1, mitochondrial (GPAM, Q9HCL2); Glycerol-3-phosphate dehydrogenase [NAD(+)], cytoplasmic (GPD1, P21695); Phosphatidylglycerophosphatase and protein-tyrosine phosphatase 1 (PTPMT1, Q8WUK0); 1-acyl-sn-glycerol-3-phosphate acyltransferase epsilon (AGPAT5, Q9NUQ2)

Metabolites
CDP-DG(16:1(9Z)/18:1(11Z)); CDP-DG(18:1(9Z)/20:4(5Z,8Z,11Z,14Z)); CL(16:1(9Z)/18:1(11Z)/18:1(9Z)/20:4(5Z,8Z,11Z,14Z)); Coenzyme A; Cytidine monophosphate; Cytidine triphosphate; Dihydroxyacetone phosphate; Glycerol 3-phosphate; Hydrogen Ion; LPA(16:1(9Z)/0:0); NAD; NADH; PA(16:1(9Z)/18:1(11Z)); PG(16:1(9Z)/18:1(11Z)); PGP(16:1(9Z)/18:1(11Z)); Palmitoleyl-CoA; Phosphate; Pyrophosphate; Water; cis-Vaccenoyl-CoA

Reactions
1. NADH + Dihydroxyacetone phosphate + Hydrogen Ion => NAD + Glycerol 3-phosphate; enzyme: Glycerol-3-phosphate dehydrogenase [NAD(+)], cytoplasmic (GPD1)
2. Palmitoleyl-CoA + Glycerol 3-phosphate => Coenzyme A + LPA(16:1(9Z)/0:0); enzyme: Glycerol-3-phosphate acyltransferase 1, mitochondrial (GPAM)
3. LPA(16:1(9Z)/0:0) + cis-Vaccenoyl-CoA => Coenzyme A + PA(16:1(9Z)/18:1(11Z)); enzyme: 1-acyl-sn-glycerol-3-phosphate acyltransferase epsilon (AGPAT5)
4. PA(16:1(9Z)/18:1(11Z)) + Cytidine triphosphate => CDP-DG(16:1(9Z)/18:1(11Z)) + Pyrophosphate; enzyme: Phosphatidate cytidylyltransferase 2 (CDS2); EC 2.7.7.41
5. CDP-DG(16:1(9Z)/18:1(11Z)) + Glycerol 3-phosphate => Cytidine monophosphate + PGP(16:1(9Z)/18:1(11Z)); enzyme: CDP-diacylglycerol--glycerol-3-phosphate 3-phosphatidyltransferase, mitochondrial (PGS1); EC 2.7.8.5
6. Water + PGP(16:1(9Z)/18:1(11Z)) => PG(16:1(9Z)/18:1(11Z)) + Phosphate; enzyme: Phosphatidylglycerophosphatase and protein-tyrosine phosphatase 1 (PTPMT1)
7. PG(16:1(9Z)/18:1(11Z)) + CDP-DG(18:1(9Z)/20:4(5Z,8Z,11Z,14Z)) => Cytidine monophosphate + CL(16:1(9Z)/18:1(11Z)/18:1(9Z)/20:4(5Z,8Z,11Z,14Z)); enzyme: Cardiolipin synthase (CRLS1)

Linked pathways
Glycolysis via Dihydroxyacetone phosphate

References
PMID 16678169, PMID 21173190, PMID 22409430, PMID 18238778, PMID 16460752, PMID 24549054, PMID 7772607, PMID 14702039, PMID 17974005